490.6 (emmamglass/Bacterial_Pathogens_GENRE_Database): Aminobenzoate degradation
Organism: Neisseria sicca
4 reactions and 6 genes.
The model file names no subsystems; reactions are grouped by the subsystem or pathway that their identifiers have in BiGG, VMH, KEGG or MetaCyc, so a group may be only a fragment of its pathway.
Gene identifiers with a prefix, such as pse:NH8B_1273, appear to be sequence matches in KEGG and can belong to other species.

1. Nitrile aminohydrolase (rxn03870_c), EC 3.5.5.1
   Cyanobenzene + 2 H2O <=> Benzoate + NH3  (cytosol)
   Genes: pse:NH8B_1273

2. vanillin:NAD oxidoreductase (rxn03969_c), EC 1.2.1.67
   Vanillin + H2O + NAD <=> Vanillate + NADH + 2 H+  (cytosol)
   Genes: phr:C6569_00880

3. Acylamide aminohydrolase (rxn03869_c), EC 3.5.1.4
   Benzamide + H2O => NH3 + Benzoate  (cytosol)
   Genes: nsi:A6J88_02270 or lagg:B0E33_10030 or vei:Veis_0353

4. 4-Hydroxybenzoate Carboxy-Lyase (Phenol-Forming) (rxn00921_c), EC 4.1.1.61
   4-Hydroxybenzoate + H+ => Phenol + CO2  (cytosol)
   Genes: nsi:A6J88_00295

Genes: pse:NH8B_1273, phr:C6569_00880, nsi:A6J88_02270, lagg:B0E33_10030, vei:Veis_0353, nsi:A6J88_00295